A KEGG organism pathway
Organism: Enterobacter hormaechei subsp. hoffmannii ECR091 (Prokaryotes > Bacteria > Enterobacteria > Enterobacter)
Genes are placed on KEGG's reference pathway by orthology. The organism may not use every step.

Genes:
* ECR091_12835: DNA polymerase III subunit theta [K02345; EC 2.7.7.7]
* ECR091_04265: DNA polymerase III subunit epsilon [K02342; EC 2.7.7.7]
* dnaE (ECR091_04105): DNA polymerase III subunit alpha [K02337; EC 2.7.7.7]
* ECR091_05210: DNA polymerase III subunits gamma and tau [K02343; EC 2.7.7.7]
* ECR091_08250: DNA polymerase III subunit delta' [K02341; EC 2.7.7.7]
* holA (ECR091_06090): DNA polymerase III subunit delta [K02340; EC 2.7.7.7]
* ECR091_03160: DNA polymerase III subunit psi [K02344; EC 2.7.7.7]
* ECR091_19500: DNA polymerase III subunit chi [K02339; EC 2.7.7.7]
* ECR091_00215: DNA polymerase III subunit beta [K02338; EC 2.7.7.7]
* ECR091_01720: DNA helicase [K02314; EC 5.6.2.3]
* dnaG (ECR091_18735): DNA primase [K02316; EC 2.7.7.101]
* ECR091_01765: single-stranded DNA-binding protein [K03111]
* ECR091_04260: ribonuclease H [K03469; EC 3.1.26.4]
* rnhB (ECR091_04100): ribonuclease HII [K03470; EC 3.1.26.4]
* ECR091_21840: DNA polymerase I [K02335; EC 2.7.7.7]
* ligB (ECR091_00765): NAD-dependent DNA ligase LigB [K01972; EC 6.5.1.2]
* ligA (ECR091_15395): NAD-dependent DNA ligase LigA [K01972; EC 6.5.1.2]

This pathway is DNA replication - Enterobacter hormaechei subsp. hoffmannii ECR091.
KEGG pathway eclc03030
Class: Genetic Information Processing > Replication and repair

A complex network of interacting proteins and enzymes is required for DNA replication. Generally, DNA replication follows a multistep enzymatic pathway. At the DNA replication fork, a DNA helicase (DnaB or MCM complex) precedes the DNA synthetic machinery and unwinds the duplex parental DNA in cooperation with the SSB or RPA. On the leading strand, replication occurs continuously in a 5 to 3 direction, whereas on the lagging strand, DNA replication occurs discontinuously by synthesis and joining of short Okazaki fragments. In prokaryotes, the leading strand replication apparatus consists of a DNA polymerase (pol III core), a sliding clamp (beta), and a clamp loader (gamma delta complex). The DNA primase (DnaG) is needed to form RNA primers. Normally, during replication of the lagging-strand DNA template, an RNA primer is removed either by an RNase H or by the 5 to 3 exonuclease activity of DNA pol I, and the DNA ligase joins the Okazaki fragments. In eukaryotes, three DNA polymerases (alpha, delta, and epsilon) have been identified. DNA primase forms a permanent complex with DNA polymerase alpha. PCNA and RFC function as a clamp and a clamp loader. FEN 1 and RNase H1 remove the RNA from the Okazaki fragments and DNA ligase I joins the DNA.
